Pathway: Pyrimidine metabolism - Candidatus Arthromitus sp. SFB-mouse-Japan
KEGG pathway asf00240
Organism: Candidatus Arthromitus sp. SFB-mouse-Japan (Prokaryotes > Bacteria > Clostridia > Neoarthromitus)
Projected from a reference pathway through KEGG orthologs, so not all of it need apply to this organism.
Class: Metabolism > Nucleotide metabolism

## Pyrimidine deoxyribonucleotide biosynthesis, UDP => dTTP (module M00938, partly present)
1. UDP => dUDP. dUDP + Thioredoxin disulfide + H2O <=> Thioredoxin + UDP (R02018, EC 1.17.4.1). Catalysed by ribonucleoside-diphosphate reductase alpha chain: SFBM_1205.
2. dUDP <=> dUTP. Reaction R02331. No gene is listed for this step.
3. dUTP => dUMP. dUTP + H2O <=> dUMP + Diphosphate (R02100, EC 3.6.1.23). Catalysed by dUTP diphosphatase: SFBM_1092.
4. dUMP => dTMP. dUMP + 5,10-Methylenetetrahydrofolate <=> Dihydrofolate + dTMP (R02101, EC 2.1.1.45). Catalysed by thymidylate synthase: SFBM_0453.
5. dTMP => dTDP. ATP + dTMP <=> ADP + dTDP (R02094, EC 2.7.4.9). Catalysed by dTMP kinase: SFBM_1424.
6. dTDP <=> dTTP. Reaction R02093. No gene is listed for this step.

## Pyrimidine ribonucleotide biosynthesis, UMP => UDP/UTP,CDP/CTP (module M00052, partly present)
1. UMP <=> UDP. ATP + UMP <=> ADP + UDP (R00158, EC 2.7.4.22). Catalysed by uridylate kinase: pyrH (SFBM_0720).
2. UDP <=> UTP. Reaction R00156. No gene is listed for this step.
3. UTP => CTP. ATP + UTP + Ammonia <=> ADP + Orthophosphate + CTP (R00571, EC 6.3.4.2). Catalysed by CTP synthase: pyrG (SFBM_1286). Alternatively: ATP + UTP + L-Glutamine + H2O <=> ADP + Orthophosphate + CTP + L-Glutamate (R00573, EC 6.3.4.2). Catalysed by CTP synthase: pyrG.
4. CTP <=> CDP. Reaction R00570. No gene is listed for this step.

## Further reactions
  Uracil => UMP. UMP + Diphosphate <=> Uracil + 5-Phospho-alpha-D-ribose 1-diphosphate (R00966, EC 2.4.2.9). Catalysed by uracil phosphoribosyltransferase: SFBM_1278; pyrimidine operon attenuation protein / uracil phosphoribosyltransferase: pyrR (SFBM_0779).
  Uridine <=> Uracil. Uridine + Orthophosphate <=> Uracil + alpha-D-Ribose 1-phosphate (R01876, EC 2.4.2.2). Catalysed by pyrimidine-nucleoside phosphorylase: SFBM_1125.
  dUMP => dUDP. ATP + dUMP <=> ADP + dUDP (R02098, EC 2.7.4.9). Catalysed by dTMP kinase: SFBM_1424.
  Deoxyuridine => dUMP. ATP + Deoxyuridine <=> ADP + dUMP (R02099, EC 2.7.1.21). Catalysed by thymidine kinase: tdk (SFBM_1283).
  Deoxyuridine <=> Uracil. Deoxyuridine + Orthophosphate <=> Uracil + 2-Deoxy-D-ribose 1-phosphate (R02484, EC 2.4.2.2). Catalysed by pyrimidine-nucleoside phosphorylase: SFBM_1125.
  Thymidine => dTMP. ATP + Thymidine <=> ADP + dTMP (R01567, EC 2.7.1.21). Catalysed by thymidine kinase: tdk.
  Thymidine <=> Thymine + 2-Deoxy-D-ribose 1-phosphate. Thymidine + Orthophosphate <=> Thymine + 2-Deoxy-D-ribose 1-phosphate (R01570, EC 2.4.2.2). Catalysed by pyrimidine-nucleoside phosphorylase: SFBM_1125.
  Cytosine => Uracil. Cytosine + H2O <=> Uracil + Ammonia (R00974, EC 3.5.4.1). Catalysed by cytosine/creatinine deaminase: SFBM_1249.
  Cytosine <=> Cytidine. Cytidine + Orthophosphate <=> Cytosine + alpha-D-Ribose 1-phosphate (R02296, EC 2.4.2.2). Catalysed by pyrimidine-nucleoside phosphorylase: SFBM_1125.
  CDP => dCDP. dCDP + Thioredoxin disulfide + H2O <=> Thioredoxin + CDP (R02024, EC 1.17.4.1). Catalysed by ribonucleoside-diphosphate reductase alpha chain: SFBM_1205.
  Deoxycytidine => Deoxyuridine. Deoxycytidine + H2O <=> Deoxyuridine + Ammonia (R02485, EC 3.5.4.5). Catalysed by cytidine deaminase: cdd (SFBM_0529).
  Cytidine => Uridine. Cytidine + H2O <=> Uridine + Ammonia (R01878, EC 3.5.4.5). Catalysed by cytidine deaminase: cdd.
  5-Methylcytosine => Thymine. 5-Methylcytosine + H2O <=> Thymine + Ammonia (R01411, EC 3.5.4.1). Catalysed by cytosine/creatinine deaminase: SFBM_1249.
  2',3'-Cyclic UMP => 3'-UMP. 2',3'-Cyclic UMP + H2O <=> 3'-UMP (R03538, EC 3.1.4.16). Catalysed by 2',3'-cyclic-nucleotide 2'-phosphodiesterase / 3'-nucleotidase: SFBM_0647.
  3'-UMP => Uridine. 3'-UMP + H2O <=> Uridine + Orthophosphate (R01877, EC 3.1.3.6). Catalysed by 2',3'-cyclic-nucleotide 2'-phosphodiesterase / 3'-nucleotidase: SFBM_0647.
  2',3'-Cyclic CMP => 3'-CMP. 2',3'-Cyclic CMP + H2O <=> 3'-CMP (R03929, EC 3.1.4.16). Catalysed by 2',3'-cyclic-nucleotide 2'-phosphodiesterase / 3'-nucleotidase: SFBM_0647.
  3'-CMP => Cytidine. 3'-CMP + H2O <=> Cytidine + Orthophosphate (R02370, EC 3.1.3.6). Catalysed by 2',3'-cyclic-nucleotide 2'-phosphodiesterase / 3'-nucleotidase: SFBM_0647.
